One subsystem of AGORA2 Acinetobacter baumannii ABNIH22, a genome-scale metabolic model of Acinetobacter baumannii ABNIH22, version 2.01: 3 reactions and 2 genes.

1. Dimethylallyltranstransferase, EC 2.5.1.1
   Dimethylallyl diphosphate + Isopentenyl diphosphate => Geranyl diphosphate + Diphosphate  (cytosol)
   Genes: unknown genes and ABNIH22_RS33525 and unknown gene

2. Geranyltranstransferase, EC 2.5.1.10
   Geranyl diphosphate + Isopentenyl diphosphate => Farnesyl diphosphate + Diphosphate  (cytosol)
   Genes: unknown gene and ABNIH22_RS33525 and unknown genes

3. Farnesyltranstransferase (Trans, Trans, Cis-Geranylgeranyl Diphosphate-Generating), EC 2.5.1.-
   Farnesyl diphosphate + Isopentenyl diphosphate => Diphosphate + trans,trans,cis-Geranylgeranyl diphosphate  (cytosol)
   Genes: ABNIH22_RS34265

Subsystem: Cholesterol metabolism